Path2Models BMID000000141802: Aminobenzoate degradation
Organism: Yersinia pestis KIM10+
5 reactions and 6 genes.
The model assigns no subsystems; reactions are grouped by the KEGG pathway of their KEGG reaction, so a group may be only a fragment of its pathway. Arrows are two-way because the pipeline did not curate directions.

- H2O + crotonoyl-CoA(4-) <=> (S)-3-hydroxybutanoyl-CoA(4-) in the intracellular. (S)-3-Hydroxybutanoyl-CoA hydro-lyase (EC 4.2.1.-, 4.2.1.116, 4.2.1.17, 4.2.1.55), encoded by y0464 or y1580. KEGG R03026.
- H2O + 4-nitrophenyl phosphate <=> H(+) + 4-nitrophenolate + phosphate in the intracellular. 4-Nitrophenyl phosphate phosphohydrolase (EC 3.1.3.1, 3.1.3.2, 3.1.3.41), encoded by y2130 or y1810. KEGG R03024.
- 3 H(+) + NADH(2-) + anthranilate + dioxygen <=> CO(2) + NH4(+) + catechol + NAD(+) in the intracellular. Anthranilate,NADH:oxygen oxidoreductase (1,2-hydroxylating, deaminating, decarboxylating) (EC 1.14.12.1), encoded by y3312. KEGG R00823.
- 3 H(+) + anthranilate + dioxygen + NADPH <=> CO(2) + NH4(+) + catechol + NADP(+) in the intracellular. Anthranilate,NADPH:oxygen oxidoreductase (1,2-hydroxylating, deaminating, decarboxylating) (EC 1.14.12.1), encoded by y3312. KEGG R00825.
- H2O + Benzoyl phosphate <=> 2 H(+) + benzoate + phosphate in the intracellular. Benzoyl phosphate phosphohydrolase (EC 3.6.1.7), encoded by y2724. KEGG R01421.